MetaCyc:dTDP-beta-L-rhamnose biosynthesis in an organism or community that the file does not name
Subsystem of Model Exported from COBRA Toolbox (emilpaulitz/PCM), a genome-scale metabolic model of an organism or community that the file does not name. It holds 4 reactions and 1 gene.

1. Phosphoglucomutase (PGM_h), EC 5.4.2.2
   beta-D-glucose 6-phosphate + 0.0395638 prot_G01366 -> Glucose 1-phosphate  (chloroplast)
   Genes: ATN13_5G50950

2. Phosphoglucomutase (reversible) (PGM_h_REV), EC 5.4.2.2
   Glucose 1-phosphate + 0.11664 prot_G01366 -> beta-D-glucose 6-phosphate  (chloroplast)
   Genes: ATN13_5G50950

3. alpha-D-glucose 1,6-phosphomutase (R08639), EC 5.4.2.2
   2 H+, proton + Glucose 1-phosphate + 0.11664 prot_G01366 -> D-Glucose 6-phosphate  (chloroplast)
   Genes: ATN13_5G50950

4. alpha-D-glucose 1,6-phosphomutase (reversible) (R08639_REV), EC 5.4.2.2
   D-Glucose 6-phosphate + 0.0395638 prot_G01366 -> 2 H+, proton + Glucose 1-phosphate  (chloroplast)
   Genes: ATN13_5G50950